blankName (saracardoso/Metabolic_Models): Cholesterol biosynthesis 1 (Bloch pathway)
Organism: Homo sapiens
27 reactions and 21 genes.

- 2 H+ + HMG-CoA + 2 NADPH -> (R)-mevalonate + CoA + 2 NADP+ in the cytosol. MAR01440 (EC 1.1.1.34), encoded by HMGCR. PMID 10698924, 11108725, 12454262, 3745272, 3883347.
- (R)-mevalonate + ATP -> (R)-5-phosphomevalonate + ADP + H+ in the cytosol. MAR01445 (EC 2.7.1.36), encoded by MVK. PMID 1377680, 14730012, 11108725, 11111075, 12121718, 14730012, 17180682, 7904598.
- (R)-5-diphosphomevalonate + ADP <-> (R)-5-phosphomevalonate + ATP in the cytosol. MAR01448 (EC 2.7.4.2), encoded by PMVK. PMID 16519518, 14729858, 10191291, 11108725, 12121718, 14729858, 17180682, 8663599.
- isopentenyl-pPP -> dimethylallyl-PP in the cytosol. MAR01454 (EC 5.3.3.2), encoded by IDI1 or IDI2. PMID 8806705, 11108725, 12121718, 17180682, 8806705.
- PPi + presqualene-PP <-> 2 farnesyl-PP in the cytosol. MAR01465 (EC 2.5.1.21), encoded by FDFT1. PMID 10896663, 11108725, 1527001, 17180682, 7864626, 8509416.
- H+ + NADPH + presqualene-PP -> NADP+ + PPi + squalene in the cytosol. MAR01467 (EC 2.5.1.21), encoded by FDFT1. PMID 10896663, 10449533, 1527001, 7864626, 8509416.
- H+ + NADPH + O2 + squalene -> H2O + NADP+ + squalene 2,3-oxide in the cytosol. MAR01470 (EC 1.14.13.132), encoded by SQLE. PMID 10666321, 10484604, 10666321, 11108725, 7946524, 8993542.
- squalene 2,3-oxide -> lanosterol in the cytosol. MAR01473 (EC 5.4.99.7), encoded by LSS. PMID 8593458, 5918048, 10484604, 11108725, 7639730, 7946524, 8993542.
- H+ + lanosterol + NADPH + O2 -> 4,4-dimethyl-14alpha-hydroxymethyl-5alpha-cholesta-8,24-dien-3beta-ol + H2O + NADP+ in the cytosol. MAR01477 (EC 1.14.13.70), encoded by CYP51A1. Closed in the default model.
- 4,4-dimethyl-14alpha-hydroxymethyl-5alpha-cholesta-8,24-dien-3beta-ol + H+ + NADPH + O2 -> 4,4-dimethyl-14alpha-formyl-5alpha-cholesta-8,24-dien-3beta-ol + 2 H2O + NADP+ in the cytosol. MAR01478 (EC 1.14.13.70), encoded by CYP51A1. Closed in the default model.
- 4,4-dimethyl-14alpha-formyl-5alpha-cholesta-8,24-dien-3beta-ol + NADPH + O2 -> 4,4-dimethyl-5alpha-cholesta-8,14,24-trien-3beta-ol + formate + H2O + NADP+ in the cytosol. MAR01479 (EC 1.14.13.70), encoded by CYP51A1. PMID 11111101. Closed in the default model.
- 4,4-dimethyl-5alpha-cholesta-8,14,24-trien-3beta-ol + H+ + NADPH -> 14-demethyllanosterol + NADP+ in the cytosol. MAR01484 (EC 1.3.1.70), encoded by LBR or TM7SF2. PMID 16784888, 11969204, 7946524.
- 14-demethyllanosterol + H+ + NADPH + O2 -> 4alpha-hydroxymethyl-4beta-methyl-5alpha-cholesta-8,24-dien-3beta-ol + H2O + NADP+ in the cytosol. MAR01490 (EC 1.14.13.72), encoded by MSMO1 or FAXDC2.
- 4alpha-hydroxymethyl-4beta-methyl-5alpha-cholesta-8,24-dien-3beta-ol + H+ + NADPH + O2 -> 4alpha-formyl-4beta-methyl-5alpha-cholesta-8,24-dien-3beta-ol + 2 H2O + NADP+ in the cytosol. MAR01493 (EC 1.14.13.72), encoded by MSMO1 or FAXDC2.
- 4alpha-formyl-4beta-methyl-5alpha-cholesta-8,24-dien-3beta-ol + H+ + NADPH + O2 -> 4alpha-carboxy-4beta-methyl-5alpha-cholesta-8,24-dien-3beta-ol + H2O + NADP+ in the cytosol. MAR01494 (EC 1.14.13.72), encoded by MSMO1 or FAXDC2.
- 4alpha-carboxy-4beta-methyl-5alpha-cholesta-8,24-dien-3beta-ol + NADP+ -> 3-keto-4-methylzymosterol + CO2 + H+ + NADPH in the cytosol. MAR01495 (EC 1.1.1.170), encoded by NSDHL or MAGEA2B or MAGEA2. PMID 10369263, 11969204, 12837764, 14506130, 7946524. Closed in the default model.
- 3-keto-4-methylzymosterol + 3 H+ + NADP+ <-> 4alpha-methylzymosterol + NADPH in the cytosol. MAR01500 (EC 1.1.1.270), encoded by HSD17B7. PMID 11969204, 10544267, 12732193, 12829805.
- 4alpha-methylzymosterol + H+ + NADPH + O2 -> 4alpha-hydroxymethyl-5alpha-cholesta-8,24-dien-3beta-ol + H2O + NADP+ in the cytosol. MAR01502 (EC 1.14.13.72), encoded by MSMO1 or FAXDC2.
- 4alpha-hydroxymethyl-5alpha-cholesta-8,24-dien-3beta-ol + H+ + NADPH + O2 -> 4alpha-formyl-5alpha-cholesta-8,24-dien-3beta-ol + 2 H2O + NADP+ in the cytosol. MAR01503 (EC 1.14.13.72), encoded by MSMO1 or FAXDC2.
- 4alpha-formyl-5alpha-cholesta-8,24-dien-3beta-ol + H+ + NADPH + O2 -> 4alpha-carboxy-5alpha-cholesta-8,24-dien-3beta-ol + H2O + NADP+ in the cytosol. MAR01504 (EC 1.14.13.72), encoded by MSMO1 or FAXDC2.
- 4alpha-carboxy-5alpha-cholesta-8,24-dien-3beta-ol + NADP+ -> 5alpha-cholesta-8,24-dien-3-one + CO2 + H+ + NADPH in the cytosol. MAR01505 (EC 1.1.1.170), encoded by NSDHL. PMID 14506130.
- 5alpha-cholesta-8,24-dien-3-one + H+ + NADPH -> NADP+ + zymosterol in the cytosol. MAR01509 (EC 1.1.1.270), encoded by HSD17B7. PMID 11969204.
- zymosterol -> 5alpha-cholesta-7,24-dien-3beta-ol in the cytosol. MAR01512 (EC 5.3.3.5), encoded by EBP. PMID 10391218, 10391219, 12133002, 2422166, 7946524.
- 5alpha-cholesta-7,24-dien-3beta-ol + H+ + NADPH + O2 -> 7-dehydrodesmosterol + 2 H2O + NADP+ in the cytosol. MAR01516 (EC 1.14.21.6), encoded by SC5D. PMID 12189593, 12812989, 11969204.
- 7-dehydrodesmosterol + H+ + NADPH -> desmosterol + NADP+ in the cytosol. MAR01519 (EC 1.3.1.21), encoded by DHCR7. PMID 9465114, 15670717, 9465114, 11111101.
- desmosterol + H+ + NADPH -> cholesterol + NADP+ in the cytosol. MAR01526 (EC 1.3.1.72), encoded by DHCR24. PMID 11519011, 15670717, 7946524, 9465114.
- 4alpha-carboxy-4beta-methyl-5alpha-cholesta-8,24-dien-3beta-ol + NAD+ -> 3-keto-4-methylzymosterol + CO2 + H+ + NADH in the cytosol. MAR01496 (EC 1.1.1.170), encoded by NSDHL. PMID 14506130, 10369263, 11969204, 12837764, 14506130, 7946524.

Genes: HMGCR, MVK, PMVK, IDI1, IDI2, FDFT1, SQLE, LSS, CYP51A1, LBR, TM7SF2, MSMO1, FAXDC2, NSDHL, MAGEA2B, MAGEA2, HSD17B7, EBP, SC5D, DHCR7, DHCR24